# Cardiolipin Biosynthesis CL(22:5(4Z,7Z,10Z,13Z,16Z)/14:0/22:6(4Z,7Z,10Z,13Z,16Z,19Z)/20:4(5Z,8Z,11Z,14Z)) (SMP0229735)

Organism: Homo sapiens
Category: Metabolite Pathway / Metabolic

## Reactions among these elements
1. Dihydroxyacetone phosphate + NADH => Glycerol 3-phosphate + NAD; catalysed by Glycerol-3-phosphate dehydrogenase [NAD(+)], cytoplasmic (GPD1)
2. Osbondoyl-CoA + Glycerol 3-phosphate => Coenzyme A + LysoPA(22:5(4Z,7Z,10Z,13Z,16Z)/0:0); catalysed by Glycerol-3-phosphate acyltransferase (GPAM)

## Proteins
Glycerol-3-phosphate dehydrogenase [NAD(+)], cytoplasmic (GPD1, P21695); 1-Acyl-sn-glycerol-3-phosphate acyltransferase epsilon (AGPAT5, Q9NUQ2); Phosphatidate cytidylyltransferase 2 (CDS2, O95674); CDP-diacylglycerol--glycerol-3-phosphate 3-phosphatidyltransferase, mitochondrial (PGS1, Q32NB8); Phosphatidylglycerophosphatase and protein-tyrosine phosphatase 1 (PTPMT1, Q8WUK0); Cardiolipin synthase (CRLS1, Q9UJA2); Glycerol-3-phosphate acyltransferase

## Genes in the diagram
GPAM

## Metabolites
CDP-DG(22:6(4Z,7Z,10Z,13Z,16Z,19Z)/20:4(5Z,8Z,11Z,14Z)); Coenzyme A; Cytidine monophosphate; Cytidine triphosphate; Dihydroxyacetone phosphate; Glycerol 3-phosphate; Hydrogen Ion; LysoPA(22:5(4Z,7Z,10Z,13Z,16Z)/0:0); NAD; NADH; Osbondoyl-CoA; PA(22:5(4Z,7Z,10Z,13Z,16Z)/14:0); PG(16:0/16:0); Phosphate; Pyrophosphate; Tetradecanoyl-CoA ; Water

## Summary
Cardiolipin (CL) is an important component of the inner mitochondrial membrane where it constitutes about 20% of the total lipid composition. It is essential for the optimal function of numerous enzymes that are involved in mitochondrial energy metabolism (Wikipedia). Cardiolipin biosynthesis occurs mainly in the mitochondria, but there also exists an alternative synthesis route for CDP-diacylglycerol that takes place in the endoplasmic reticulum. This second route may supplement this pathway. All membrane-localized enzymes are coloured dark green in the image. First, dihydroxyacetone phosphate (or glycerone phosphate) from glycolysis is used by the cytosolic enzyme glycerol-3-phosphate dehydrogenase [NAD(+)] to synthesize sn-glycerol 3-phosphate. Second, the mitochondrial outer membrane enzyme glycerol-3-phosphate acyltransferase esterifies an acyl-group to the sn-1 position of sn-glycerol 3-phosphate to form 1-acyl-sn-glycerol 3-phosphate (lysophosphatidic acid or LPA). Third, the enzyme 1-acyl-sn-glycerol-3-phosphate acyltransferase converts LPA into phosphatidic acid (PA or 1,2-diacyl-sn-glycerol 3-phosphate) by esterifying an acyl-group to the sn-2 position of the glycerol backbone. PA is then transferred to the inner mitochondrial membrane to continue cardiolipin synthesis. Fourth, magnesium-dependent phosphatidate cytidylyltransferase catalyzes the conversion of PA into CDP-diacylglycerol. Fifth, CDP-diacylglycerol--glycerol-3-phosphate 3-phosphatidyltransferase synthesizes phosphatidylglycerophosphate (PGP). Sixth, phosphatidylglycerophosphatase and protein-tyrosine phosphatase dephosphorylates PGP to form phosphatidylglycerol (PG). Last, cardiolipin synthase catalyzes the synthesis of cardiolipin by transferring a phosphatidyl group from a second CDP-diacylglycerol to PG. It requires a divalent metal cation cofactor.

## References
PMID 16678169, PMID 21173190, PMID 22409430, PMID 16460752, PMID 24549054, PMID 7772607, PMID 14702039, PMID 17974005